Biosynthesis of nucleotide sugars - Betaproteobacteria bacterium GR16-43
KEGG pathway beba01250
Organism: Betaproteobacteria bacterium GR16-43 (Prokaryotes > Bacteria > Betaproteobacteria > unclassified Betaproteobacteria)
Derived from the reference map by orthology, which does not show that the pathway is active here.
Class: Pathway map

## UDP-MurNAc biosynthesis, Fru-6P => UDP-MurNAc (module M00995, complete in this genome)
(1) D-Fructose 6-phosphate => D-Glucosamine 6-phosphate. L-Glutamine + D-Fructose 6-phosphate <=> L-Glutamate + D-Glucosamine 6-phosphate (R00768, EC 2.6.1.16). Catalysed by glutamine---fructose-6-phosphate transaminase (isomerizing): BWI17_05430, BWI17_12245.
(2) D-Glucosamine 6-phosphate => alpha-D-Glucosamine 1-phosphate. alpha-D-Glucosamine 1-phosphate <=> D-Glucosamine 6-phosphate (R02060, EC 5.4.2.10). Catalysed by phosphoglucosamine mutase: BWI17_09940.
(3) alpha-D-Glucosamine 1-phosphate => N-Acetyl-alpha-D-glucosamine 1-phosphate. Acetyl-CoA + alpha-D-Glucosamine 1-phosphate <=> CoA + N-Acetyl-alpha-D-glucosamine 1-phosphate (R05332, EC 2.3.1.157). Catalysed by bifunctional UDP-N-acetylglucosamine pyrophosphorylase / glucosamine-1-phosphate N-acetyltransferase: BWI17_05400.
(4) N-Acetyl-alpha-D-glucosamine 1-phosphate => UDP-N-acetyl-alpha-D-glucosamine. UTP + N-Acetyl-alpha-D-glucosamine 1-phosphate <=> Diphosphate + UDP-N-acetyl-alpha-D-glucosamine (R00416, EC 2.7.7.23). Catalysed by bifunctional UDP-N-acetylglucosamine pyrophosphorylase / glucosamine-1-phosphate N-acetyltransferase: BWI17_05400.
(5) UDP-N-acetyl-alpha-D-glucosamine => UDP-N-acetyl-3-(1-carboxyvinyl)-D-glucosamine. Phosphoenolpyruvate + UDP-N-acetyl-alpha-D-glucosamine <=> UDP-N-acetyl-3-(1-carboxyvinyl)-D-glucosamine + Orthophosphate (R00660, EC 2.5.1.7). Catalysed by UDP-N-acetylglucosamine 1-carboxyvinyltransferase: BWI17_08610.
(6) UDP-N-acetyl-3-(1-carboxyvinyl)-D-glucosamine => UDP-N-acetylmuramate. UDP-N-acetylmuramate + NAD+ <=> UDP-N-acetyl-3-(1-carboxyvinyl)-D-glucosamine + NADH + H+ (R03191, EC 1.3.1.98). Catalysed by UDP-N-acetylmuramate dehydrogenase: BWI17_01430. Alternatively: UDP-N-acetylmuramate + NADP+ <=> UDP-N-acetyl-3-(1-carboxyvinyl)-D-glucosamine + NADPH + H+ (R03192, EC 1.3.1.98). Catalysed by UDP-N-acetylmuramate dehydrogenase: BWI17_01430.

## ADP-LDmanHep biosynthesis, sedoheptulose-7P => ADP-LDmanHep (module M00064, complete in this genome)
(1) Sedoheptulose 7-phosphate <=> D-glycero-beta-D-manno-Heptose 7-phosphate (R05645, EC 5.3.1.28). Catalysed by D-sedoheptulose 7-phosphate isomerase: BWI17_01600.
(2) D-glycero-beta-D-manno-Heptose 7-phosphate => D-glycero-beta-D-manno-Heptose 1,7-bisphosphate. ATP + D-glycero-beta-D-manno-Heptose 7-phosphate <=> ADP + D-glycero-beta-D-manno-Heptose 1,7-bisphosphate (R05646, EC 2.7.1.167). Catalysed by D-glycero-beta-D-manno-heptose-7-phosphate kinase: BWI17_13705.
(3) D-glycero-beta-D-manno-Heptose 1,7-bisphosphate => D-glycero-beta-D-manno-Heptose 1-phosphate. D-glycero-beta-D-manno-Heptose 1,7-bisphosphate + H2O <=> D-glycero-beta-D-manno-Heptose 1-phosphate + Orthophosphate (R05647, EC 3.1.3.82). Catalysed by D-glycero-D-manno-heptose 1,7-bisphosphate phosphatase: BWI17_03180.
(4) D-glycero-beta-D-manno-Heptose 1-phosphate => ADP-D-glycero-beta-D-manno-heptose. ATP + D-glycero-beta-D-manno-Heptose 1-phosphate <=> Diphosphate + ADP-D-glycero-beta-D-manno-heptose (R05644, EC 2.7.7.70). Catalysed by D-glycero-beta-D-manno-heptose 1-phosphate adenylyltransferase: BWI17_01655.
(5) ADP-D-glycero-beta-D-manno-heptose <=> ADP-L-glycero-beta-D-manno-heptose (R05176, EC 5.1.3.20). Catalysed by ADP-L-glycero-D-manno-heptose 6-epimerase: BWI17_13710.

## CMP-KDO biosynthesis, ribulose-5P => CMP-KDO (module M00063, complete in this genome)
(1) D-Ribulose 5-phosphate => D-Arabinose 5-phosphate. D-Arabinose 5-phosphate <=> D-Ribulose 5-phosphate (R01530, EC 5.3.1.13). Catalysed by arabinose-5-phosphate isomerase: BWI17_04955.
(2) D-Arabinose 5-phosphate => 3-Deoxy-D-manno-octulosonate 8-phosphate. 3-Deoxy-D-manno-octulosonate 8-phosphate + Orthophosphate <=> Phosphoenolpyruvate + D-Arabinose 5-phosphate + H2O (R03254, EC 2.5.1.55). Catalysed by 2-dehydro-3-deoxyphosphooctonate aldolase (KDO 8-P synthase): BWI17_10255.
(3) 3-Deoxy-D-manno-octulosonate 8-phosphate => 3-Deoxy-D-manno-octulosonate. 3-Deoxy-D-manno-octulosonate 8-phosphate + H2O <=> 3-Deoxy-D-manno-octulosonate + Orthophosphate (R03350, EC 3.1.3.45). Catalysed by 3-deoxy-D-manno-octulosonate 8-phosphate phosphatase (KDO 8-P phosphatase): BWI17_04950.
(4) 3-Deoxy-D-manno-octulosonate => CMP-3-deoxy-D-manno-octulosonate. CTP + 3-Deoxy-D-manno-octulosonate <=> Diphosphate + CMP-3-deoxy-D-manno-octulosonate (R03351, EC 2.7.7.38). Catalysed by 3-deoxy-manno-octulosonate cytidylyltransferase (CMP-KDO synthetase): BWI17_10705.

## dTDP-L-Rha biosynthesis, Glc-1P => dTDP-L-Rha (module M00793, complete in this genome)
(1) D-Glucose 1-phosphate => dTDP-glucose. dTTP + D-Glucose 1-phosphate <=> Diphosphate + dTDP-glucose (R02328, EC 2.7.7.24). Catalysed by glucose-1-phosphate thymidylyltransferase: BWI17_04985.
(2) dTDP-glucose => dTDP-4-oxo-6-deoxy-D-glucose. dTDP-glucose <=> dTDP-4-oxo-6-deoxy-D-glucose + H2O (R06513, EC 4.2.1.46). Catalysed by dTDP-glucose 4,6-dehydratase: BWI17_04990.
(3) dTDP-4-oxo-6-deoxy-D-glucose <=> dTDP-4-dehydro-beta-L-rhamnose (R06514, EC 5.1.3.13). Catalysed by dTDP-4-dehydrorhamnose 3,5-epimerase: BWI17_04980.
(4) dTDP-4-dehydro-beta-L-rhamnose => dTDP-L-rhamnose. dTDP-L-rhamnose + NADP+ <=> dTDP-4-dehydro-beta-L-rhamnose + NADPH + H+ (R02777, EC 1.1.1.133). Catalysed by dTDP-4-dehydrorhamnose reductase: BWI17_04975.

## UDP-MurNAc biosynthesis, anhMurNAc => UDP-MurNAc (module M00996, complete in this genome)
(1) 1,6-Anhydro-N-acetyl-beta-muramate => N-Acetylmuramic acid 6-phosphate. ATP + 1,6-Anhydro-N-acetyl-beta-muramate + H2O <=> ADP + N-Acetylmuramic acid 6-phosphate (R12755, EC 2.7.1.170). Catalysed by anhydro-N-acetylmuramic acid kinase: BWI17_03010.
(2) N-Acetylmuramic acid 6-phosphate => N-Acetylmuramate. N-Acetylmuramic acid 6-phosphate + H2O <=> N-Acetylmuramate + Orthophosphate (R11785, EC 3.1.3.105). Catalysed by N-acetyl-D-muramate 6-phosphate phosphatase: BWI17_13615.
(3) N-Acetylmuramate => N-Acetylmuramic acid alpha-1-phosphate. N-Acetylmuramate + ATP <=> N-Acetylmuramic acid alpha-1-phosphate + ADP (R11024, EC 2.7.1.221). Catalysed by N-acetylmuramate 1-kinase: BWI17_03135.
(4) N-Acetylmuramic acid alpha-1-phosphate => UDP-N-acetylmuramate. N-Acetylmuramic acid alpha-1-phosphate + UTP <=> UDP-N-acetylmuramate + Diphosphate (R11025, EC 2.7.7.99). Catalysed by N-acetyl-alpha-D-muramate 1-phosphate uridylyltransferase: BWI17_03130.

## GDP-Man biosynthesis, Fru-6P => GDP-Man (module M01000, complete in this genome)
(1) D-Fructose 6-phosphate <=> D-Mannose 6-phosphate. D-Mannose 6-phosphate <=> D-Fructose 6-phosphate (R00772, EC 5.3.1.8). Catalysed by mannose-1-phosphate guanylyltransferase / mannose-6-phosphate isomerase: BWI17_12800.
(2) D-Mannose 6-phosphate <=> D-Mannose 1-phosphate (R01818, EC 5.4.2.8). Catalysed by phosphomannomutase / phosphoglucomutase: BWI17_12395.
(3) D-Mannose 1-phosphate => GDP-mannose. GTP + D-Mannose 1-phosphate <=> Diphosphate + GDP-mannose (R00885, EC 2.7.7.13). Catalysed by mannose-1-phosphate guanylyltransferase / mannose-6-phosphate isomerase: BWI17_12800.

## UDP-GlcA/GalA biosynthesis, UDP-Glc => UDP-GlcA => UDP-GalA (module M00999, complete in this genome)
(1) UDP-glucose => UDP-glucuronate. UDP-glucose + H2O + 2 NAD+ <=> UDP-glucuronate + 2 NADH + 2 H+ (R00286, EC 1.1.1.22). Catalysed by UDPglucose 6-dehydrogenase: BWI17_13700.
(2) UDP-glucuronate <=> UDP-D-galacturonate (R01385, EC 5.1.3.6). Catalysed by UDP-glucuronate 4-epimerase: BWI17_12805.

## UDP-Glc biosynthesis, Glc => UDP-Glc (module M00549, partly present)
(1) alpha-D-Glucose => alpha-D-Glucose 6-phosphate. Reaction R01786 or R02189. No gene is listed for this step.
(2) alpha-D-Glucose 6-phosphate => D-Glucose 1-phosphate. D-Glucose 1-phosphate <=> alpha-D-Glucose 6-phosphate (R00959, EC 5.4.2.2). Catalysed by phosphomannomutase / phosphoglucomutase: BWI17_12395.
(3) D-Glucose 1-phosphate => UDP-glucose. UTP + D-Glucose 1-phosphate <=> Diphosphate + UDP-glucose (R00289, EC 2.7.7.9). Catalysed by UTP--glucose-1-phosphate uridylyltransferase: BWI17_22145.

## GDP-DDmanHep biosynthesis, sedoheptulose-7P => GDP-DDmanHep (module M01028, partly present)
(1) Sedoheptulose 7-phosphate <=> D-glycero-alpha-D-manno-Heptose 7-phosphate (R09769, EC 5.3.1.28). Catalysed by D-sedoheptulose 7-phosphate isomerase: BWI17_01600.
(2) D-glycero-alpha-D-manno-Heptose 7-phosphate => D-glycero-alpha-D-manno-Heptose 1,7-bisphosphate. Reaction R09770. No gene is listed for this step.
(3) D-glycero-alpha-D-manno-Heptose 1,7-bisphosphate => D-glycero-alpha-D-manno-Heptose 1-phosphate. D-glycero-alpha-D-manno-Heptose 1,7-bisphosphate + H2O <=> D-glycero-alpha-D-manno-Heptose 1-phosphate + Orthophosphate (R09771, EC 3.1.3.83). Catalysed by D-glycero-D-manno-heptose 1,7-bisphosphate phosphatase: BWI17_03180.
(4) D-glycero-alpha-D-manno-Heptose 1-phosphate => GDP-D-glycero-alpha-D-manno-heptose. Reaction R09772. No gene is listed for this step.

## Further reactions
- CDP-4-dehydro-6-deoxy-D-glucose => CDP-4-dehydro-3,6-dideoxy-D-glucose. CDP-4-dehydro-3,6-dideoxy-D-glucose + NAD+ + H2O <=> CDP-4-dehydro-6-deoxy-D-glucose + NADH + H+ (R03391, EC 1.17.1.1). Catalysed by CDP-4-dehydro-6-deoxyglucose reductase, E3: BWI17_05805.
- CDP-4-dehydro-6-deoxy-D-glucose => CDP-4-dehydro-3,6-dideoxy-D-glucose. CDP-4-dehydro-3,6-dideoxy-D-glucose + NADP+ + H2O <=> CDP-4-dehydro-6-deoxy-D-glucose + NADPH + H+ (R03392, EC 1.17.1.1). Catalysed by CDP-4-dehydro-6-deoxyglucose reductase, E3: BWI17_05805.
- dTDP-4-oxo-6-deoxy-D-glucose => dTDP-4-amino-4,6-dideoxy-D-galactose. dTDP-4-amino-4,6-dideoxy-D-galactose + 2-Oxoglutarate <=> dTDP-4-oxo-6-deoxy-D-glucose + L-Glutamate (R04438, EC 2.6.1.59). Catalysed by dTDP-4-amino-4,6-dideoxygalactose transaminase: BWI17_08175.
- alpha-D-Glucose 6-phosphate <=> D-Fructose 6-phosphate (R13199, EC 5.3.1.9). Catalysed by glucose-6-phosphate isomerase: BWI17_10085.
- N-Acetyl-D-glucosamine => N-Acetyl-alpha-D-glucosamine 1-phosphate. N-Acetyl-D-glucosamine + ATP <=> N-Acetyl-alpha-D-glucosamine 1-phosphate + ADP (R08968, EC 2.7.1.162, 2.7.1.-). Catalysed by N-acetylmuramate 1-kinase: BWI17_03135.
- D-Fructose => D-Fructose 6-phosphate. ATP + D-Fructose <=> ADP + D-Fructose 6-phosphate (R00760, EC 2.7.1.4). Catalysed by fructokinase: BWI17_12040.

## Modules complete in this genome
- CMP-KDO biosynthesis, ribulose-5P => CMP-KDO (M00063)
- ADP-LDmanHep biosynthesis, sedoheptulose-7P => ADP-LDmanHep (M00064)
- dTDP-L-Rha biosynthesis, Glc-1P => dTDP-L-Rha (M00793)
- UDP-GlcNAc biosynthesis, prokaryotes, Fru-6P => UDP-GlcNAc (M00909)
- UDP-MurNAc biosynthesis, Fru-6P => UDP-MurNAc (M00995)
- UDP-GlcA/GalA biosynthesis, UDP-Glc => UDP-GlcA => UDP-GalA (M00999)
- UDP-MurNAc biosynthesis, anhMurNAc => UDP-MurNAc (M00996)
- GDP-Man biosynthesis, Fru-6P => GDP-Man (M01000)
